Model Exported from COBRA Toolbox (LucianaMartins26/DielModels): Styrene degradation
Organism: Arabidopsis thaliana
4 reactions and 4 genes.

1. threonine aldolase family protein, EC 4.1.3.39
   Acetaldehyde + Pyruvate_c <-> 4-Hydroxy-2-oxopentanoate  (unknownCompartment3)

2. fumarylacetoacetase, putative, EC 3.7.1.2
   Acetoacetate + Fumarate <-> 4-Fumarylacetoacetate + H2O_c  (unknownCompartment3)
   Genes: AT1G12050

3. NIT2 (NITRILASE 2), EC 3.5.5.1
   2 H2O_c + Phenylacetonitrile -> NH3_c + Phenylacetic acid  (unknownCompartment3)
   Genes: NIT2 or NIT3 or NIT4

4. homogentisate 1,2-dioxygenase, EC 1.13.11.5
   Homogentisate + Oxygen_c -> 4-Maleylacetoacetate  (unknownCompartment3)